# Pyruvate metabolism - Staphylococcus aureus subsp. aureus N315 (MRSA/VSSA)
KEGG pathway sau00620
Organism: Staphylococcus aureus subsp. aureus N315 (MRSA/VSSA) (Prokaryotes > Bacteria > Bacilli > Staphylococcus)
Derived from the reference map by orthology, which does not show that the pathway is active here.
Class: Metabolism > Carbohydrate metabolism

[Pyruvate oxidation, pyruvate => acetyl-CoA (module M00307, complete in this genome)]
Step 1: Pyruvate + Thiamin diphosphate => 2-(alpha-Hydroxyethyl)thiamine diphosphate. Pyruvate + Thiamin diphosphate <=> 2-(alpha-Hydroxyethyl)thiamine diphosphate + CO2 (R00014, EC 1.2.4.1). Catalysed by pyruvate dehydrogenase E1 component subunit alpha: pdhA (SA0943-1); pyruvate dehydrogenase E1 component subunit beta: pdhB (SA0944).
Step 2: 2-(alpha-Hydroxyethyl)thiamine diphosphate + Enzyme N6-(lipoyl)lysine <=> [Dihydrolipoyllysine-residue acetyltransferase] S-acetyldihydrolipoyllysine + Thiamin diphosphate (R03270, EC 1.2.4.1). Catalysed by pyruvate dehydrogenase E1 component subunit alpha: pdhA; pyruvate dehydrogenase E1 component subunit beta: pdhB.
Step 3: [Dihydrolipoyllysine-residue acetyltransferase] S-acetyldihydrolipoyllysine <=> Acetyl-CoA + Enzyme N6-(dihydrolipoyl)lysine. Acetyl-CoA + Enzyme N6-(dihydrolipoyl)lysine <=> CoA + [Dihydrolipoyllysine-residue acetyltransferase] S-acetyldihydrolipoyllysine (R02569, EC 2.3.1.12). Catalysed by pyruvate dehydrogenase E2 component (dihydrolipoyllysine-residue acetyltransferase): pdhC (SA0945).
* Alternative to steps 1-3: Pyruvate => Acetyl-CoA. Pyruvate + CoA + NAD+ <=> Acetyl-CoA + CO2 + NADH + H+ (R00209, EC 1.2.1.104). Catalysed by pyruvate dehydrogenase E1 component subunit alpha: pdhA; pyruvate dehydrogenase E1 component subunit beta: pdhB; dihydrolipoyl dehydrogenase: pdhD (SA0946), SA1349; pyruvate dehydrogenase E2 component (dihydrolipoyllysine-residue acetyltransferase): pdhC. Alternatively: 2 Reduced ferredoxin + Acetyl-CoA + CO2 + 2 H+ <=> 2 Oxidized ferredoxin + Pyruvate + CoA (R01196, EC 1.2.7.11). Catalysed by 2-oxoglutarate/2-oxoacid ferredoxin oxidoreductase subunit alpha: ORFID:SA1131 (SA1131); 2-oxoglutarate/2-oxoacid ferredoxin oxidoreductase subunit beta: ORFID:SA1132 (SA1132).
Step 4: Enzyme N6-(dihydrolipoyl)lysine <=> Enzyme N6-(lipoyl)lysine. Enzyme N6-(dihydrolipoyl)lysine + NAD+ <=> Enzyme N6-(lipoyl)lysine + NADH + H+ (R07618, EC 1.8.1.4). Catalysed by dihydrolipoyl dehydrogenase: pdhD, SA1349.

[Phosphate acetyltransferase-acetate kinase pathway, acetyl-CoA => acetate (module M00579, complete in this genome)]
Step 1: Acetyl-CoA <=> Acetyl phosphate. Acetyl-CoA + Orthophosphate <=> CoA + Acetyl phosphate (R00230, EC 2.3.1.8). Catalysed by phosphate acetyltransferase: pta (SA0545).
Step 2: Acetyl phosphate <=> Acetate. ATP + Acetate <=> ADP + Acetyl phosphate (R00315, EC 2.7.2.1). Catalysed by acetate kinase: ackA (SA1533).

[Further reactions]
* Phosphoenolpyruvate => Pyruvate. ATP + Pyruvate <=> ADP + Phosphoenolpyruvate (R00200, EC 2.7.1.40). Catalysed by pyruvate kinase: pykA (SA1520).
* Pyruvate => Acetyl phosphate. Pyruvate + Orthophosphate + Oxygen <=> Acetyl phosphate + Hydrogen peroxide + CO2 (R00207, EC 1.2.3.3). Catalysed by pyruvate oxidase: ORFID:SA2327 (SA2327).
* Acetyl phosphate => Acetate. Acetyl phosphate + H2O <=> Acetate + Orthophosphate (R00317, EC 3.6.1.7). Catalysed by acylphosphatase: SA1236.
* Acetyl-CoA + Formate <=> Pyruvate. Acetyl-CoA + Formate <=> CoA + Pyruvate (R00212, EC 2.3.1.54). Catalysed by formate C-acetyltransferase: pflB (SA0218).
* Acetate <=> Acetyl adenylate. ATP + Acetate <=> Diphosphate + Acetyl adenylate (R00316, EC 6.2.1.1). Catalysed by acetyl-CoA synthetase: acsA (SA1554), SA2402.
* Acetyl adenylate <=> Acetyl-CoA. Acetyl adenylate + CoA <=> AMP + Acetyl-CoA (R00236, EC 6.2.1.1). Catalysed by acetyl-CoA synthetase: acsA, SA2402.
* Acetyl-CoA => Acetoacetyl-CoA. 2 Acetyl-CoA <=> CoA + Acetoacetyl-CoA (R00238, EC 2.3.1.9). Catalysed by acetyl-CoA C-acetyltransferase: ORFID:SA0342 (SA0342), vraB (SA0534).
* (S)-Malate <=> Pyruvate. (S)-Malate + NAD+ <=> Pyruvate + CO2 + NADH + H+ (R00214, EC 1.1.1.38). Catalysed by malate dehydrogenase (oxaloacetate-decarboxylating): ORFID:SA1524 (SA1524).
* Pyruvate => Oxaloacetate. ATP + Pyruvate + HCO3- <=> ADP + Orthophosphate + Oxaloacetate (R00344, EC 6.4.1.1). Catalysed by pyruvate carboxylase: pycA (SA0963).
* Acetyl-CoA => Malonyl-CoA. ATP + Acetyl-CoA + HCO3- <=> ADP + Orthophosphate + Malonyl-CoA (R00742, EC 6.4.1.2). Catalysed by acetyl-CoA carboxylase, biotin carboxylase subunit: accC (SA1357), ORFID:SA1434 (SA1434); acetyl-CoA carboxylase carboxyl transferase subunit alpha: accA (SA1522); acetyl-CoA carboxylase carboxyl transferase subunit beta: SA1523; acetyl-CoA carboxylase biotin carboxyl carrier protein: accB (SA1358), ORFID:SA1435 (SA1435).
* Acetyl-CoA <=> Acetate. Acetyl-CoA + Propanoate <=> Acetate + Propanoyl-CoA (R00928, EC 2.8.3.1). Catalysed by propionate CoA-transferase: SA0227.
* Acetyl-CoA => alpha-Isopropylmalate. alpha-Isopropylmalate + CoA <=> Acetyl-CoA + 3-Methyl-2-oxobutanoic acid + H2O (R01213, EC 2.3.3.13). Catalysed by 2-isopropylmalate synthase: ORFID:SA0837 (SA0837), leuA (SA1862).
* (R)-Lactate <=> Pyruvate. (R)-Lactate + NAD+ <=> Pyruvate + NADH + H+ (R00704, EC 1.1.1.28). Catalysed by D-lactate dehydrogenase: ddh (SA2312), ORFID:SA2346 (SA2346).
* Oxaloacetate <=> Phosphoenolpyruvate. ATP + Oxaloacetate <=> ADP + Phosphoenolpyruvate + CO2 (R00341, EC 4.1.1.49). Catalysed by phosphoenolpyruvate carboxykinase (ATP): pckA (SA1609).
* Phosphoenolpyruvate => Pyruvate. Nucleoside triphosphate + Pyruvate <=> NDP + Phosphoenolpyruvate (R02320, EC 2.7.1.40). Catalysed by pyruvate kinase: pykA.
* (S)-Malate <=> Fumarate. (S)-Malate <=> Fumarate + H2O (R01082, EC 4.2.1.2). Catalysed by fumarate hydratase, class II: citG (SA1669).
* (S)-Malate <=> Oxaloacetate. (S)-Malate + FAD <=> Oxaloacetate + FADH2 (R01257, EC 1.1.5.4). Catalysed by malate dehydrogenase (quinone): ORFID:SA2155 (SA2155), mqo2 (SA2400).
* (S)-Lactate <=> Pyruvate. (S)-Lactate + NAD+ <=> Pyruvate + NADH + H+ (R00703, EC 1.1.1.27). Catalysed by L-lactate dehydrogenase: lctE (SA0232), SA2395.
* Acetaldehyde <=> Acetyl-CoA. Acetaldehyde + CoA + NAD+ <=> Acetyl-CoA + NADH + H+ (R00228, EC 1.2.1.10). Catalysed by acetaldehyde dehydrogenase / alcohol dehydrogenase: adhE (SA0143).
* Acetaldehyde <=> Acetate. Acetaldehyde + NAD+ + H2O <=> Acetate + NADH + H+ (R00710, EC 1.2.1.3). Catalysed by aldehyde dehydrogenase (NAD+): aldA (SA0162), ORFID:SA1924 (SA1924).
* Ethanol <=> Acetaldehyde. Ethanol + NAD+ <=> Acetaldehyde + NADH + H+ (R00754, EC 1.1.1.1). Catalysed by acetaldehyde dehydrogenase / alcohol dehydrogenase: adhE; alcohol dehydrogenase, propanol-preferring: adh1 (SA0562).
* (R)-S-Lactoylglutathione => (R)-Lactate. (R)-S-Lactoylglutathione + H2O <=> Glutathione + (R)-Lactate (R01736, EC 3.1.2.6). Catalysed by hydroxyacylglutathione hydrolase: SA0043, SA1375.
* Methylglyoxal => (R)-Lactate. (R)-Lactate <=> Methylglyoxal + H2O (R09796, EC 4.2.1.130). Catalysed by D-lactate dehydratase / protein deglycase: SA0509.

[Other genes on the map]
* ORFID:SA0829 (SA0829): hypothetical protein, similar to 5-oxo-1,2,5-tricarboxilic-3-penten acid decarboxylase [K29029; EC 5.3.2.2]

[Modules complete in this genome]
* Phosphate acetyltransferase-acetate kinase pathway, acetyl-CoA => acetate (M00579)
* Pyruvate oxidation, pyruvate => acetyl-CoA (M00307)
